Cardiolipin Biosynthesis CL(a-13:0/a-17:0/i-13:0/i-22:0)[rac] (SMP0366319)

Organism: Homo sapiens
Category: Metabolite Pathway / Metabolic

Summary:
Cardiolipin (CL) is an important component of the inner mitochondrial membrane where it constitutes about 20% of the total lipid composition. It is essential for the optimal function of numerous enzymes that are involved in mitochondrial energy metabolism (Wikipedia). Cardiolipin biosynthesis occurs mainly in the mitochondria, but there also exists an alternative synthesis route for CDP-diacylglycerol that takes place in the endoplasmic reticulum. This second route may supplement this pathway. All membrane-localized enzymes are coloured dark green in the image. First, dihydroxyacetone phosphate (or glycerone phosphate) from glycolysis is used by the cytosolic enzyme glycerol-3-phosphate dehydrogenase [NAD(+)] to synthesize sn-glycerol 3-phosphate. Second, the mitochondrial outer membrane enzyme glycerol-3-phosphate acyltransferase esterifies an acyl-group to the sn-1 position of sn-glycerol 3-phosphate to form 1-acyl-sn-glycerol 3-phosphate (lysophosphatidic acid or LPA). Third, the enzyme 1-acyl-sn-glycerol-3-phosphate acyltransferase converts LPA into phosphatidic acid (PA or 1,2-diacyl-sn-glycerol 3-phosphate) by esterifying an acyl-group to the sn-2 position of the glycerol backbone. PA is then transferred to the inner mitochondrial membrane to continue cardiolipin synthesis. Fourth, magnesium-dependent phosphatidate cytidylyltransferase catalyzes the conversion of PA into CDP-diacylglycerol. Fifth, CDP-diacylglycerol--glycerol-3-phosphate 3-phosphatidyltransferase synthesizes phosphatidylglycerophosphate (PGP). Sixth, phosphatidylglycerophosphatase and protein-tyrosine phosphatase dephosphorylates PGP to form phosphatidylglycerol (PG). Last, cardiolipin synthase catalyzes the synthesis of cardiolipin by transferring a phosphatidyl group from a second CDP-diacylglycerol to PG. It requires a divalent metal cation cofactor.

Reactions among these elements:
1. Dihydroxyacetone phosphate + NADH => Glycerol 3-phosphate + NAD; catalysed by Glycerol-3-phosphate dehydrogenase [NAD(+)], cytoplasmic (GPD1)
2. Anteisotridecanoyl-CoA + Glycerol 3-phosphate => Coenzyme A + LysoPA(a-13:0/0:0); catalysed by Glycerol-3-phosphate acyltransferase (GPAM)
3. LysoPA(a-13:0/0:0) + Anteisoheptadecanoyl-CoA => PA(a-13:0/a-17:0) + Coenzyme A; catalysed by 1-Acyl-sn-glycerol-3-phosphate acyltransferase epsilon (AGPAT5)
4. Cytidine triphosphate + PA(a-13:0/a-17:0) => Pyrophosphate + CDP-DG(a-13:0/a-17:0); catalysed by Phosphatidate cytidylyltransferase 2 (CDS2)
5. CDP-DG(a-13:0/a-17:0) + Glycerol 3-phosphate => PGP(a-13:0/a-17:0) + Cytidine monophosphate; catalysed by CDP-diacylglycerol--glycerol-3-phosphate 3-phosphatidyltransferase, mitochondrial (PGS1)

Proteins:
Glycerol-3-phosphate dehydrogenase [NAD(+)], cytoplasmic (GPD1, P21695); 1-Acyl-sn-glycerol-3-phosphate acyltransferase epsilon (AGPAT5, Q9NUQ2); Phosphatidate cytidylyltransferase 2 (CDS2, O95674); CDP-diacylglycerol--glycerol-3-phosphate 3-phosphatidyltransferase, mitochondrial (PGS1, Q32NB8); Phosphatidylglycerophosphatase and protein-tyrosine phosphatase 1 (PTPMT1, Q8WUK0); Cardiolipin synthase (CRLS1, Q9UJA2); Glycerol-3-phosphate acyltransferase

Genes in the diagram:
GPAM

Metabolites:
Anteisoheptadecanoyl-CoA; Anteisotridecanoyl-CoA; CDP-DG(a-13:0/a-17:0); CDP-DG(i-13:0/i-22:0); Coenzyme A; Cytidine monophosphate; Cytidine triphosphate; Dihydroxyacetone phosphate; Glycerol 3-phosphate; Hydrogen Ion; LysoPA(a-13:0/0:0); NAD; NADH; PA(a-13:0/a-17:0); PG(16:0/16:0); PGP(a-13:0/a-17:0); Phosphate; Pyrophosphate; Water

References:
PMID 16678169, PMID 21173190, PMID 22409430, PMID 18238778, PMID 24549054, PMID 7772607, PMID 14702039, PMID 17974005